myo-inositol degradation I in an organism or community that the file does not name
Subsystem of MGYG000314960.gff (ParkinsonLab/ChickenGIT_modeling), a genome-scale metabolic model of an organism or community that the file does not name. It holds 3 reactions and 1 gene.

1. 3-Oxopropanoate:NAD+ oxidoreductase (decarboxylating, CoA-acetylating), EC 1.2.1.18
   NAD + CoA + 3-Oxopropanoate → CO2 + NADH + Acetyl-CoA  (cytosol)
   Genes: MGYG000314960_4_14721_16142

2. 3-Oxopropanoate:NADP+ oxidoreductase (decarboxylating, CoA-acetylating), EC 1.2.1.18
   NADP + CoA + 3-Oxopropanoate → CO2 + NADPH + Acetyl-CoA  (cytosol)
   Genes: MGYG000314960_4_14721_16142

3. 3-oxopropanoate:NADP+ oxidoreductase (CoA-malonylating), EC 1.2.1.18
   NADP + CoA + 3-Oxopropanoate ⇌ H+ + NADPH + Malonyl-CoA  (cytosol)
   Genes: MGYG000314960_4_14721_16142